Methionine Biosynthesis in Coxiella burnetii RSA 493
Subsystem of Coxiella_burnetii_RSA_493_SEED_model (yw595/SEED), a genome-scale metabolic model of Coxiella burnetii RSA 493. It holds 9 reactions and 7 genes.

1. 5-methyltetrahydrofolate:NAD+ oxidoreductase, EC 1.5.1.20
   NAD + 5-Methyltetrahydrofolate <=> NADH + H+ + 5-10-Methylenetetrahydrofolate  (cytosol)
   Genes: peg.1962

2. 5-methyltetrahydrofolate:NADP+ oxidoreductase, EC 1.5.1.20
   NADP + 5-Methyltetrahydrofolate <=> NADPH + H+ + 5-10-Methylenetetrahydrofolate  (cytosol)
   Genes: peg.1962

3. S-Adenosyl-L-homocysteine hydrolase, EC 3.3.1.1
   H2O + S-Adenosyl-homocysteine <=> Homocysteine + Adenosine  (cytosol)
   Genes: peg.1948

4. 5-Methyltetrahydropteroyltri-L-glutamate:L-homocysteine, EC 2.1.1.14
   Homocysteine + 5-Methyltetrahydropteroyltri-L-glutamate <=> L-Methionine + Tetrahydropteroyltri-L-glutamate  (cytosol)
   Genes: peg.1963

5. ATP:L-methione S-adenosyltransferase, EC 2.5.1.6
   H2O + ATP + L-Methionine => Phosphate + PPi + S-Adenosyl-L-methionine  (cytosol)
   Genes: peg.1947

6. L-Serine hydro-lyase (adding homocysteine), EC 4.2.1.22
   L-Serine + Homocysteine <=> H2O + Cystathionine  (cytosol)
   Genes: peg.1941

7. L-Cystathionine Lysteine-lyase (deaminating), EC 4.4.1.1
   H2O + Cystathionine => NH3 + L-Cysteine + 2-Oxobutyrate  (cytosol)
   Genes: peg.1942

8. L-Cysteine L-homocysteine-lyase (deaminating), EC 4.4.1.1
   H2O + L-Cysteine => NH3 + Pyruvate + H2S  (cytosol)
   Genes: peg.1942

9. L-Homoserine:NADP+ oxidoreductase, EC 1.1.1.3
   NADP + L-Homoserine <=> NADPH + H+ + L-Aspartate4-semialdehyde  (cytosol)
   Genes: peg.1759